BiGGr 562_63090: Transport, Inner Membrane (part 1 of 2)
Organism: Escherichia coli (genome 562.63090)
301 reactions and 252 genes.
The model file names no subsystems; reactions are grouped by the subsystem or pathway that their identifiers have in BiGG, VMH, KEGG or MetaCyc, so a group may be only a fragment of its pathway.

1. sucrose transport via PEP:Pyr  (periplasm) (SUCptspp)
   phosphonatoenolpyruvate [cytosol] + sucrose [periplasm] -> pyruvate [cytosol] + sucrose 6(F)-phosphate(2-) [cytosol]
   Genes: GHDALGHK_00153 and GHDALGHK_00155 and GHDALGHK_00154 and GHDALGHK_00143

2. pyruvate reversible transport via proton symport (periplasm) (PYRt2rpp)
   hydron [periplasm] + pyruvate [periplasm] <-> hydron [cytosol] + pyruvate [cytosol]

3. 2-oxoglutarate reversible transport via symport (periplasm) (AKGt2rpp)
   2-oxoglutarate(2-) [periplasm] + hydron [periplasm] <-> 2-oxoglutarate(2-) [cytosol] + hydron [cytosol]
   Genes: GHDALGHK_00005

4. L-tryptophan reversible transport via proton symport (periplasm) (TRPt2rpp)
   hydron [periplasm] + L-tryptophan zwitterion [periplasm] <-> hydron [cytosol] + L-tryptophan zwitterion [cytosol]
   Genes: GHDALGHK_03932 or GHDALGHK_03315 or GHDALGHK_02465

5. L-tyrosine reversible transport via proton symport (periplasm) (TYRt2rpp)
   hydron [periplasm] + L-tyrosine [periplasm] <-> hydron [cytosol] + L-tyrosine [cytosol]
   Genes: GHDALGHK_00737 or GHDALGHK_02465

6. Xanthosine transport via proton symport (periplasm) (XTSNt2rpp)
   hydron [periplasm] + xanthosine [periplasm] <-> hydron [cytosol] + xanthosine [cytosol]
   Genes: GHDALGHK_00165

7. acetoacetate transport via proton symport  (periplasm) (ACACt2pp)
   acetoacetate [periplasm] + hydron [periplasm] <-> acetoacetate [cytosol] + hydron [cytosol]
   Genes: GHDALGHK_00344

8. L-arabinose transport via proton symport (periplasm) (ARBt2rpp)
   aldehydo-L-arabinose [periplasm] + hydron [periplasm] <-> aldehydo-L-arabinose [cytosol] + hydron [cytosol]
   Genes: GHDALGHK_04251

9. L-arabinose transport via proton antiport (periplasm) (ARBt3ipp)
   aldehydo-L-arabinose [cytosol] + hydron [periplasm] -> aldehydo-L-arabinose [periplasm] + hydron [cytosol]
   Genes: GHDALGHK_01058

10. L-arabinose transport via ABC system (periplasm) (ARBabcpp), EC 3.6.3.17
   aldehydo-L-arabinose [periplasm] + ATP(4-) [cytosol] + H2O [cytosol] -> ADP(3-) [cytosol] + aldehydo-L-arabinose [cytosol] + hydron [cytosol] + phosphate [cytosol]
   Genes: GHDALGHK_00745 and GHDALGHK_00743 and GHDALGHK_00744

11. adenine transport via proton symport (reversible) (periplasm) (ADEt2rpp)
   adenine [periplasm] + hydron [periplasm] <-> adenine [cytosol] + hydron [cytosol]
   Genes: GHDALGHK_03414 or GHDALGHK_03310 or GHDALGHK_03355

12. allantoin transport in via proton symport (periplasm) (ALLTNt2rpp)
   1-(5-hydroxy-2-oxo-2,3-dihydroimidazol-4-yl)urea [periplasm] + hydron [periplasm] <-> 1-(5-hydroxy-2-oxo-2,3-dihydroimidazol-4-yl)urea [cytosol] + hydron [cytosol]
   Genes: GHDALGHK_02043

13. L-asparagine reversible transport via proton symport (periplasm) (ASNt2rpp)
   L-asparagine [periplasm] + hydron [periplasm] <-> L-asparagine [cytosol] + hydron [cytosol]
   Genes: GHDALGHK_01105

14. L-fucose transport via proton symport (periplasm) (FUCtpp)
   alpha-L-fucose [periplasm] + hydron [periplasm] <-> alpha-L-fucose [cytosol] + hydron [cytosol]
   Genes: GHDALGHK_04294

15. D-galactarte transport via proton symport, reversible (periplasm) (GALCTt2rpp)
   galactarate(2-) [periplasm] + hydron [periplasm] <-> galactarate(2-) [cytosol] + hydron [cytosol]
   Genes: GHDALGHK_04309 or GHDALGHK_03966

16. acetate reversible transport via proton symport (periplasm) (ACt2rpp)
   acetate [periplasm] + hydron [periplasm] <-> acetate [cytosol] + hydron [cytosol]
   Genes: GHDALGHK_02568

17. 2-dehydro-3-deoxy-D-gluconate transport via proton symport, reversible (periplasm) (DDGLCNt2rpp)
   2-dehydro-3-deoxy-D-gluconate [periplasm] + hydron [periplasm] <-> 2-dehydro-3-deoxy-D-gluconate [cytosol] + hydron [cytosol]
   Genes: GHDALGHK_03084

18. Butyrate transport via proton symport, reversible (periplasm) (BUTt2rpp)
   butyrate [periplasm] + hydron [periplasm] <-> butyrate [cytosol] + hydron [cytosol]
   Genes: GHDALGHK_00344

19. L-carnitine outward transport (H+ antiport) (CRNt2rpp)
   (R)-carnitine [periplasm] + hydron [periplasm] <-> (R)-carnitine [cytosol] + hydron [cytosol]
   Genes: GHDALGHK_02849

20. D-carnitine outward transport (H+ antiport) (CRNDt2rpp)
   (S)-carnitine [periplasm] + hydron [periplasm] <-> (S)-carnitine [cytosol] + hydron [cytosol]
   Genes: GHDALGHK_02849

21. L-carnitine/D-carnitine antiporter (periplasm) (CRNt8pp)
   (S)-carnitine [cytosol] + (R)-carnitine [periplasm] -> (S)-carnitine [periplasm] + (R)-carnitine [cytosol]
   Genes: GHDALGHK_02539

22. D-carnitine transport via ABC system (periplasm) (CRNDabcpp)
   ATP(4-) [cytosol] + (S)-carnitine [periplasm] + H2O [cytosol] -> ADP(3-) [cytosol] + (S)-carnitine [cytosol] + hydron [cytosol] + phosphate [cytosol]
   Genes: GHDALGHK_04424 and GHDALGHK_04426 and GHDALGHK_04425

23. cronobetaine outward transport (H+ antiport) (CTBTt2rpp)
   (E)-4-(trimethylammonio)but-2-enoate [periplasm] + hydron [periplasm] <-> (E)-4-(trimethylammonio)but-2-enoate [cytosol] + hydron [cytosol]
   Genes: GHDALGHK_02849

24. phenylacetaldehyde reversible transport via proton symport (periplasm) (PACALDt2rpp)
   hydron [periplasm] + phenylacetaldehyde [periplasm] <-> hydron [cytosol] + phenylacetaldehyde [cytosol]

25. L-lactate reversible transport via proton symport (periplasm) (L_LACt2rpp)
   hydron [periplasm] + (S)-lactate [periplasm] <-> hydron [cytosol] + (S)-lactate [cytosol]
   Genes: GHDALGHK_03464 or GHDALGHK_04127

26. Indole transport via proton symport, irreversible (periplasm) (INDOLEt2pp)
   hydron [cytosol] + 3H-indole [cytosol] -> hydron [periplasm] + 3H-indole [periplasm]
   Genes: GHDALGHK_03826 and GHDALGHK_03827 and GHDALGHK_04051

27. succinate transport via proton symport (2 H) (periplasm) (SUCCt2_2pp)
   2 hydron [periplasm] + succinate(2-) [periplasm] -> 2 hydron [cytosol] + succinate(2-) [cytosol]
   Genes: GHDALGHK_03549 or GHDALGHK_02568

28. L-proline reversible transport via proton symport (periplasm) (PROt2rpp)
   hydron [periplasm] + L-proline [periplasm] <-> hydron [cytosol] + L-proline [cytosol]
   Genes: GHDALGHK_02849 or GHDALGHK_02150

29. D-fructuronate transport via proton symport, reversible (periplasm) (FRUURt2rpp)
   D-fructofuranuronate [periplasm] + hydron [periplasm] <-> D-fructofuranuronate [cytosol] + hydron [cytosol]
   Genes: GHDALGHK_02671

30. D-glycerate transport via proton symport, reversible (periplasm) (GLYCAt2rpp)
   D-glycerate [periplasm] + hydron [periplasm] <-> D-glycerate [cytosol] + hydron [cytosol]
   Genes: GHDALGHK_03966 or GHDALGHK_04309

31. L-glutamate transport via proton symport, reversible (periplasm) (GLUt2rpp)
   L-glutamate(1-) [periplasm] + hydron [periplasm] <-> L-glutamate(1-) [cytosol] + hydron [cytosol]
   Genes: GHDALGHK_02890

32. 4-aminobutyrate/glutamate antiport (periplasm) (GLUABUTt7pp)
   gamma-aminobutyric acid [cytosol] + L-glutamate(1-) [periplasm] <-> gamma-aminobutyric acid [periplasm] + L-glutamate(1-) [cytosol]
   Genes: GHDALGHK_01077

33. 4-aminobutyrate transport in via proton symport (periplasm) (ABUTt2pp)
   gamma-aminobutyric acid [periplasm] + hydron [periplasm] -> gamma-aminobutyric acid [cytosol] + hydron [cytosol]
   Genes: GHDALGHK_04442

34. L-histidine reversible transport via proton symport (periplasm) (HISt2rpp)
   hydron [periplasm] + L-histidine zwitterion [periplasm] <-> hydron [cytosol] + L-histidine zwitterion [cytosol]
   Genes: GHDALGHK_02465

35. D-galacturonate transport via proton symport, reversible (periplasm) (GALURt2rpp)
   aldehydo-D-galacturonate [periplasm] + hydron [periplasm] <-> aldehydo-D-galacturonate [cytosol] + hydron [cytosol]
   Genes: GHDALGHK_03993

36. D-gluconate transport via proton symport, reversible (periplasm) (GLCNt2rpp)
   D-gluconate [periplasm] + hydron [periplasm] <-> D-gluconate [cytosol] + hydron [cytosol]
   Genes: GHDALGHK_02671 or GHDALGHK_03663 or GHDALGHK_03693

37. D-glucarate transport via proton symport, reversible (periplasm) (GLCRt2rpp)
   D-glucarate(2-) [periplasm] + hydron [periplasm] <-> D-glucarate(2-) [cytosol] + hydron [cytosol]
   Genes: GHDALGHK_03966 or GHDALGHK_04309

38. 3-phenylpropionate transport via proton symport, reversible (periplasm) (PPPNt2rpp)
   hydron [periplasm] + 3-phenylpropionate [periplasm] <-> hydron [cytosol] + 3-phenylpropionate [cytosol]
   Genes: GHDALGHK_00050

39. D-glucuronate transport via proton symport, reversible (periplasm) (GLCURt2rpp)
   D-glucopyranuronate [periplasm] + hydron [periplasm] <-> D-glucopyranuronate [cytosol] + hydron [cytosol]
   Genes: GHDALGHK_03084 or GHDALGHK_03993

40. glycolate transport via proton symport, reversible (periplasm) (GLYCLTt2rpp)
   glycolate [periplasm] + hydron [periplasm] <-> glycolate [cytosol] + hydron [cytosol]
   Genes: GHDALGHK_03464 or GHDALGHK_04127

41. hexanoate transport via proton symport, reversible (periplasm) (HEXt2rpp)
   hydron [periplasm] + hexanoate [periplasm] <-> hydron [cytosol] + hexanoate [cytosol]
   Genes: GHDALGHK_00344

42. D-lactate transport via proton symport (periplasm) (D_LACt2pp)
   hydron [periplasm] + (R)-lactate [periplasm] <-> hydron [cytosol] + (R)-lactate [cytosol]
   Genes: GHDALGHK_03464 or GHDALGHK_04127

43. L-phenylalanine reversible transport via proton symport (periplasm) (PHEt2rpp)
   hydron [periplasm] + L-phenylalanine zwitterion [periplasm] <-> hydron [cytosol] + L-phenylalanine zwitterion [cytosol]
   Genes: GHDALGHK_02010 or GHDALGHK_02465

44. 5-Methylthio-D-ribose transport via proton symport (periplasm) (5MTRtpp)
   S-methyl-5-thio-D-ribofuranose [cytosol] + hydron [cytosol] -> S-methyl-5-thio-D-ribofuranose [periplasm] + hydron [periplasm]

45. thymidine transport in via proton symport (periplasm) (THMDt2pp)
   hydron [periplasm] + thymidine [periplasm] -> hydron [cytosol] + thymidine [cytosol]
   Genes: GHDALGHK_04146 or GHDALGHK_00179

46. 3-hydroxypropionate transport via proton symport (periplasm) (3HPPtpp)
   3-hydroxypropionate [cytosol] + hydron [cytosol] -> 3-hydroxypropionate [periplasm] + hydron [periplasm]

47. uridine transport in via proton symport (periplasm) (URIt2pp)
   hydron [periplasm] + uridine [periplasm] -> hydron [cytosol] + uridine [cytosol]
   Genes: GHDALGHK_00165

48. L-idonate transport via proton symport, reversible (periplasm) (IDONt2rpp), EC 3.6.3
   hydron [periplasm] + L-idonate [periplasm] <-> hydron [cytosol] + L-idonate [cytosol]
   Genes: GAP

49. 3-hydroxycinnamic acid transport via proton symport, reversible (periplasm) (HCINNMt2rpp)
   trans-3-coumarate [periplasm] + hydron [periplasm] <-> trans-3-coumarate [cytosol] + hydron [cytosol]
   Genes: GAP

50. 3-(3-hydroxyphenyl)propionate transport via proton symport, reversible (periplasm) (HPPPNt2rpp)
   3-(3-hydroxyphenyl)propanoate [periplasm] + hydron [periplasm] <-> 3-(3-hydroxyphenyl)propanoate [cytosol] + hydron [cytosol]
   Genes: GAP

51. 5-Dehydro-D-gluconate transport via proton symport, reversible (periplasm) (5DGLCNt2rpp)
   5-dehydro-D-gluconate [periplasm] + hydron [periplasm] <-> 5-dehydro-D-gluconate [cytosol] + hydron [cytosol]
   Genes: GAP

52. p-aminobenzoyl glutamate:H+ symporter (4ABZGLUtr)
   N-(4-aminobenzoyl)-L-glutamate [periplasm] + hydron [periplasm] <-> N-(4-aminobenzoyl)-L-glutamate [cytosol] + hydron [cytosol]
   Genes: GAP

53. N-acetylneuraminate proton symport (periplasm) (ACNAMt2pp)
   N-acetyl-beta-neuraminate [periplasm] + hydron [periplasm] -> N-acetyl-beta-neuraminate [cytosol] + hydron [cytosol]
   Genes: GHDALGHK_03875

54. adenosine transport in via proton symport (periplasm) (ADNt2pp)
   adenosine [periplasm] + hydron [periplasm] -> adenosine [cytosol] + hydron [cytosol]
   Genes: GHDALGHK_04146 or GHDALGHK_00179

55. L-aspartate transport in via proton symport (periplasm) (ASPt2pp)
   L-aspartate(1-) [periplasm] + hydron [periplasm] -> L-aspartate(1-) [cytosol] + hydron [cytosol]
   Genes: GHDALGHK_02890

56. succinate:aspartate antiporter (periplasm) (SUCASPtpp)
   L-aspartate(1-) [periplasm] + succinate(2-) [cytosol] <-> L-aspartate(1-) [cytosol] + succinate(2-) [periplasm]
   Genes: GHDALGHK_02820 or GHDALGHK_02837 or GHDALGHK_01963

57. L-aspartate uptake via facillitated diffusion (ASPtpp)
   L-aspartate(1-) [periplasm] <-> L-aspartate(1-) [cytosol]
   Genes: GHDALGHK_01290

58. succinate:fumarate antiporter (periplasm) (SUCFUMtpp)
   fumarate(2-) [periplasm] + succinate(2-) [cytosol] <-> fumarate(2-) [cytosol] + succinate(2-) [periplasm]
   Genes: GHDALGHK_02837 or GHDALGHK_01963 or GHDALGHK_02820

59. fumarate transport via diffusion in (periplasm) (FUMt1pp)
   fumarate(2-) [periplasm] <-> fumarate(2-) [cytosol]
   Genes: GHDALGHK_01290

60. Tartrate/succinate antiporter (periplasm) (TARTRt7pp)
   succinate(2-) [cytosol] + L-tartrate(2-) [periplasm] <-> succinate(2-) [periplasm] + L-tartrate(2-) [cytosol]
   Genes: GHDALGHK_04022

61. Succintate transport via proton symport (3 H) (periplasm) (SUCCt2_3pp)
   3 hydron [periplasm] + succinate(2-) [periplasm] -> 3 hydron [cytosol] + succinate(2-) [cytosol]
   Genes: GHDALGHK_02837 or GHDALGHK_02820

62. Citrate transport via succinate antiport (periplasm) (CITt7pp)
   citrate(3-) [periplasm] + succinate(2-) [cytosol] -> citrate(3-) [cytosol] + succinate(2-) [periplasm]
   Genes: GHDALGHK_01972

63. citrate transport out via proton antiport (periplasm) (CITt3pp)
   citrate(3-) [cytosol] + hydron [periplasm] -> citrate(3-) [periplasm] + hydron [cytosol]

64. succinate:malate antiporter (periplasm) (SUCMALtpp)
   (S)-malate(2-) [periplasm] + succinate(2-) [cytosol] <-> (S)-malate(2-) [cytosol] + succinate(2-) [periplasm]
   Genes: GHDALGHK_02820 or GHDALGHK_02837 or GHDALGHK_01963

65. L-malate transport out via proton antiport (periplasm) (MALt3pp)
   hydron [periplasm] + (S)-malate(2-) [cytosol] -> hydron [cytosol] + (S)-malate(2-) [periplasm]

66. Malate transport via proton symport (2 H) (periplasm) (MALt2_2pp)
   2 hydron [periplasm] + (S)-malate(2-) [periplasm] -> 2 hydron [cytosol] + (S)-malate(2-) [cytosol]
   Genes: GHDALGHK_03549

67. Malate transport via proton symport (3 H) (periplasm) (MALt2_3pp)
   3 hydron [periplasm] + (S)-malate(2-) [periplasm] -> 3 hydron [cytosol] + (S)-malate(2-) [cytosol]
   Genes: GHDALGHK_02837 or GHDALGHK_02820

68. succinate:D-tartrate antiporter (periplasm) (SUCTARTtpp)
   succinate(2-) [cytosol] + D-tartrate(2-) [periplasm] <-> succinate(2-) [periplasm] + D-tartrate(2-) [cytosol]
   Genes: GHDALGHK_02837

69. succinate transport via diffusion in (periplasm) (SUCCt1pp)
   succinate(2-) [periplasm] <-> succinate(2-) [cytosol]
   Genes: GHDALGHK_01290

70. Aspartate transport via proton symport (2 H) (periplasm) (ASPt2_2pp)
   L-aspartate(1-) [periplasm] + 2 hydron [periplasm] -> L-aspartate(1-) [cytosol] + 2 hydron [cytosol]
   Genes: GHDALGHK_03549

71. L-asparate transport via proton symport (3 H) (periplasm) (ASPt2_3pp)
   L-aspartate(1-) [periplasm] + 3 hydron [periplasm] -> L-aspartate(1-) [cytosol] + 3 hydron [cytosol]
   Genes: GHDALGHK_02820 or GHDALGHK_02837

72. deoxyguanosine transport in via proton symport (periplasm) (DGSNt2pp)
   2'-deoxyguanosine [periplasm] + hydron [periplasm] -> 2'-deoxyguanosine [cytosol] + hydron [cytosol]
   Genes: GHDALGHK_04146

73. deoxyinosine transport in via proton symport (periplasm) (DINSt2pp)
   2'-deoxyinosine [periplasm] + hydron [periplasm] -> 2'-deoxyinosine [cytosol] + hydron [cytosol]
   Genes: GHDALGHK_04146

74. deoxyuridine transport in via proton symport (periplasm) (DURIt2pp)
   2'-deoxyuridine [periplasm] + hydron [periplasm] -> 2'-deoxyuridine [cytosol] + hydron [cytosol]
   Genes: GHDALGHK_00179 or GHDALGHK_04146

75. D-galactose transport in via proton symport (periplasm) (GALt2pp)
   alpha-D-galactose [periplasm] + hydron [periplasm] -> alpha-D-galactose [cytosol] + hydron [cytosol]
   Genes: GHDALGHK_04167

76. Fumarate transport via proton symport (2 H) (periplasm) (FUMt2_2pp)
   fumarate(2-) [periplasm] + 2 hydron [periplasm] -> fumarate(2-) [cytosol] + 2 hydron [cytosol]
   Genes: GHDALGHK_03549

77. Fumarate transport via proton symport (3 H) (periplasm) (FUMt2_3pp)
   fumarate(2-) [periplasm] + 3 hydron [periplasm] -> fumarate(2-) [cytosol] + 3 hydron [cytosol]
   Genes: GHDALGHK_02820 or GHDALGHK_02837 or GHDALGHK_01963

78. cytosine transport in via proton symport (periplasm) (CSNt2pp)
   cytosine [periplasm] + hydron [periplasm] -> cytosine [cytosol] + hydron [cytosol]
   Genes: GHDALGHK_02197

79. cytidine transport in via proton symport (periplasm) (CYTDt2pp)
   cytidine [periplasm] + hydron [periplasm] -> cytidine [cytosol] + hydron [cytosol]
   Genes: GHDALGHK_00179 or GHDALGHK_04146

80. deoxyadenosine transport in via proton symport (periplasm) (DADNt2pp)
   2'-deoxyadenosine [periplasm] + hydron [periplasm] -> 2'-deoxyadenosine [cytosol] + hydron [cytosol]
   Genes: GHDALGHK_00179 or GHDALGHK_04146

81. deoxycytidine transport in via proton symport (periplasm) (DCYTt2pp)
   2'-deoxycytidine [periplasm] + hydron [periplasm] -> 2'-deoxycytidine [cytosol] + hydron [cytosol]
   Genes: GHDALGHK_00179 or GHDALGHK_04146

82. Lysine/Cadaverine antiporter (periplasm) (CADVtpp)
   cadaverine(2+) [cytosol] + hydron [periplasm] + L-lysinium(1+) [periplasm] -> cadaverine(2+) [periplasm] + hydron [cytosol] + L-lysinium(1+) [cytosol]
   Genes: GHDALGHK_02826

83. L-lysine transport out via proton antiport (cytoplasm to periplasm) (LYSt3pp)
   hydron [periplasm] + L-lysinium(1+) [cytosol] -> hydron [cytosol] + L-lysinium(1+) [periplasm]
   Genes: GHDALGHK_04192 or GHDALGHK_01683

84. L-lysine transport via ABC system (periplasm) (LYSabcpp), EC 3.6.3.21
   ATP(4-) [cytosol] + H2O [cytosol] + L-lysinium(1+) [periplasm] -> ADP(3-) [cytosol] + hydron [cytosol] + L-lysinium(1+) [cytosol] + phosphate [cytosol]
   Genes: GHDALGHK_00259 and GHDALGHK_00261 and GHDALGHK_00257 and GHDALGHK_00260

85. L-lysine transport in via proton symport (periplasm) (LYSt2pp)
   hydron [periplasm] + L-lysinium(1+) [periplasm] -> hydron [cytosol] + L-lysinium(1+) [cytosol]
   Genes: GHDALGHK_00413

86. enterochelin transport (secretion) (FEENTERtpp)
   enterobactin [cytosol] + hydron [periplasm] -> enterobactin [periplasm] + hydron [cytosol]
   Genes: GHDALGHK_01993

87. putrescine transport in via proton symport (PTRCt2pp)
   hydron [periplasm] + 1,4-butanediammonium [periplasm] -> hydron [cytosol] + 1,4-butanediammonium [cytosol]
   Genes: GHDALGHK_01899 or GHDALGHK_00564

88. putrescine/ornithine antiporter (periplasm) (PTRCORNt7pp)
   L-ornithinium(1+) [cytosol] + 1,4-butanediammonium [periplasm] <-> L-ornithinium(1+) [periplasm] + 1,4-butanediammonium [cytosol]
   Genes: GHDALGHK_01899

89. ornithine transport via ABC system (periplasm) (ORNabcpp), EC 3.6.3.21
   ATP(4-) [cytosol] + H2O [cytosol] + L-ornithinium(1+) [periplasm] -> ADP(3-) [cytosol] + hydron [cytosol] + L-ornithinium(1+) [cytosol] + phosphate [cytosol]
   Genes: GHDALGHK_00260 and GHDALGHK_00259 and GHDALGHK_00261 and GHDALGHK_00257

90. arginine/ornithine antiporter (periplasm) (ARGORNt7pp)
   L-argininium(1+) [periplasm] + L-ornithinium(1+) [cytosol] <-> L-argininium(1+) [cytosol] + L-ornithinium(1+) [periplasm]
   Genes: GHDALGHK_01022

91. Arginine/agmatine antiport (periplasm) (ARGAGMt7pp)
   agmatinium(2+) [cytosol] + L-argininium(1+) [periplasm] <-> agmatinium(2+) [periplasm] + L-argininium(1+) [cytosol]
   Genes: GHDALGHK_02844

92. L-arginine transport out via proton antiport (cytoplasm to periplasm) (ARGt3pp)
   L-argininium(1+) [cytosol] + hydron [periplasm] -> L-argininium(1+) [periplasm] + hydron [cytosol]
   Genes: GHDALGHK_04192

93. L-arginine transport via ABC system (periplasm) (ARGabcpp), EC 3.6.3.21
   L-argininium(1+) [periplasm] + ATP(4-) [cytosol] + H2O [cytosol] -> ADP(3-) [cytosol] + L-argininium(1+) [cytosol] + hydron [cytosol] + phosphate [cytosol]
   Genes: (GHDALGHK_00259 and GHDALGHK_00261 and GHDALGHK_00257 and GHDALGHK_00260) or (GHDALGHK_01693 and GHDALGHK_01697 and GHDALGHK_01694 and GHDALGHK_01695 and GHDALGHK_01696)

94. Lipoate transport via proton symport (periplasm) (LIPOt2pp)
   hydron [periplasm] + (R)-lipoic acid [periplasm] -> hydron [cytosol] + (R)-lipoic acid [cytosol]

95. shikimate transport in via proton symport (periplasm) (SKMt2pp)
   hydron [periplasm] + shikimate [periplasm] -> hydron [cytosol] + shikimate [cytosol]
   Genes: GHDALGHK_00619

96. melibiose transport in via symport (periplasm) (MELIBt2pp)
   hydron [periplasm] + melibiose [periplasm] -> hydron [cytosol] + melibiose [cytosol]
   Genes: GHDALGHK_02194

97. melibiose transport in via antiport (periplasm) (MELIBt3ipp)
   hydron [periplasm] + melibiose [cytosol] -> hydron [cytosol] + melibiose [periplasm]
   Genes: GHDALGHK_01058

98. L-rhamnose transport via proton symport (periplasm) (RMNtpp)
   hydron [periplasm] + L-rhamnopyranose [periplasm] -> hydron [cytosol] + L-rhamnopyranose [cytosol]
   Genes: GHDALGHK_03086

99. inosine transport in via proton symport (periplasm) (INSt2pp)
   hydron [periplasm] + inosine [periplasm] -> hydron [cytosol] + inosine [cytosol]
   Genes: GHDALGHK_04146 or GHDALGHK_00165 or GHDALGHK_00179

100. inosine transport out via proton antiport (perisplasm) (INSt3pp)
   hydron [periplasm] + inosine [cytosol] -> hydron [cytosol] + inosine [periplasm]
   Genes: GHDALGHK_03357

101. L-Lyxose transport via proton symport (periplasm) (LYXt2pp)
   hydron [periplasm] + L-lyxopyranose [periplasm] -> hydron [cytosol] + L-lyxopyranose [cytosol]
   Genes: GHDALGHK_03086

102. Lactose transport via proton aniport (periplasm) (LCTSt3ipp)
   hydron [periplasm] + lactose [cytosol] -> hydron [cytosol] + lactose [periplasm]
   Genes: GHDALGHK_01058 or GHDALGHK_00399

103. Lactose transport via proton symport (periplasm) (LCTStpp)
   hydron [periplasm] + lactose [periplasm] -> hydron [cytosol] + lactose [cytosol]
   Genes: GHDALGHK_02194

104. D-glucose transport in via proton symport (periplasm) (GLCt2pp)
   D-glucopyranose [periplasm] + hydron [periplasm] -> D-glucopyranose [cytosol] + hydron [cytosol]
   Genes: GHDALGHK_04167

105. xanthine transport in via proton symport (periplasm) (XANt2pp)
   hydron [periplasm] + 7H-xanthine [periplasm] -> hydron [cytosol] + 7H-xanthine [cytosol]
   Genes: GHDALGHK_04228 or GHDALGHK_03414 or GHDALGHK_04223

106. xanthine reversible transport (periplasm) (XANtpp)
   7H-xanthine [periplasm] <-> 7H-xanthine [cytosol]

107. guanine transport in via proton symport (periplasm) (GUAt2pp)
   guanine [periplasm] + hydron [periplasm] -> guanine [cytosol] + hydron [cytosol]
   Genes: GHDALGHK_03414

108. Guanine transport via diffusion (periplasm) (GUAtpp)
   guanine [periplasm] <-> guanine [cytosol]
   Genes: GHDALGHK_04226 or GHDALGHK_02905

109. formate transport via proton symport (uptake only, periplasm) (FORt2pp)
   formate [periplasm] + hydron [periplasm] -> formate [cytosol] + hydron [cytosol]
   Genes: GHDALGHK_01615

110. formate transport via diffusion (cytoplasm to periplasm) (FORtppi)
   formate [cytosol] -> formate [periplasm]
   Genes: GHDALGHK_01615

111. manganese (Mn+2) transport in via proton symport (periplasm) (MNt2pp)
   hydron [periplasm] + manganese(2+) [periplasm] -> hydron [cytosol] + manganese(2+) [cytosol]
   Genes: GHDALGHK_00180

112. L-homoserineserine efflux via proton symport (HOMt2pp)
   hydron [periplasm] + L-homoserine [cytosol] -> hydron [cytosol] + L-homoserine [periplasm]
   Genes: GHDALGHK_01785 or GHDALGHK_03199

113. uracil transport in via proton symport (periplasm) (URAt2pp)
   hydron [periplasm] + uracil [periplasm] -> hydron [cytosol] + uracil [cytosol]
   Genes: GHDALGHK_00093 or GHDALGHK_01460

114. uracil export via facillitated diffusion (periplasm) (URAtpp)
   uracil [cytosol] -> uracil [periplasm]

115. guanosine transport in via proton symport (periplasm) (GSNt2pp)
   guanosine [periplasm] + hydron [periplasm] -> guanosine [cytosol] + hydron [cytosol]
   Genes: GHDALGHK_04146

116. guanosine transport out via proton antiport (periplasm) (GSNt3pp)
   guanosine [cytosol] + hydron [periplasm] -> guanosine [periplasm] + hydron [cytosol]
   Genes: GHDALGHK_03357

117. Glycine betaine transport via proton symport (periplasm) (GLYBt2pp)
   glycine betaine [periplasm] + hydron [periplasm] -> glycine betaine [cytosol] + hydron [cytosol]
   Genes: GHDALGHK_02849

118. Glycine betaine transport via proton antiport (periplasm) (GLYBt3pp)
   glycine betaine [cytosol] + hydron [periplasm] -> glycine betaine [periplasm] + hydron [cytosol]
   Genes: GHDALGHK_00709

119. Glycine betaine transport via ABC system (periplasm) (GLYBabcpp)
   ATP(4-) [cytosol] + glycine betaine [periplasm] + H2O [cytosol] -> ADP(3-) [cytosol] + glycine betaine [cytosol] + hydron [cytosol] + phosphate [cytosol]
   Genes: (GHDALGHK_00437 and GHDALGHK_00439 and GHDALGHK_00438 and GHDALGHK_00440) or (GHDALGHK_04426 and GHDALGHK_04424 and GHDALGHK_04425)

120. D-galactonate transport via proton symport (periplasm) (GALCTNt2pp)
   D-galactonate [periplasm] + hydron [periplasm] -> D-galactonate [cytosol] + hydron [cytosol]
   Genes: GHDALGHK_03333

121. D-serine transport in via proton symport (periplasm) (DSERt2pp)
   hydron [periplasm] + D-serine [periplasm] -> hydron [cytosol] + D-serine [cytosol]
   Genes: GHDALGHK_02741

122. L-threonine efflux transport via proton antiport (periplasm) (THRt2pp)
   hydron [periplasm] + L-threonine zwitterion [cytosol] -> hydron [cytosol] + L-threonine zwitterion [periplasm]
   Genes: GHDALGHK_01785 or GHDALGHK_03201

123. L-threonine transport via ABC system (periplasm) (THRabcpp)
   ATP(4-) [cytosol] + H2O [cytosol] + L-threonine zwitterion [periplasm] -> ADP(3-) [cytosol] + hydron [cytosol] + phosphate [cytosol] + L-threonine zwitterion [cytosol]
   Genes: GHDALGHK_03645 and GHDALGHK_03646 and GHDALGHK_03641 and GHDALGHK_03644 and GHDALGHK_03647

124. L-threonine  via sodium symport (periplasm) (THRt4pp)
   sodium(1+) [periplasm] + L-threonine zwitterion [periplasm] -> sodium(1+) [cytosol] + L-threonine zwitterion [cytosol]
   Genes: GHDALGHK_03997

125. L-threonine reversible transport via proton symport (periplasm) (THRt2rpp)
   hydron [periplasm] + L-threonine zwitterion [periplasm] -> hydron [cytosol] + L-threonine zwitterion [cytosol]
   Genes: GHDALGHK_03972

126. Orotate transport via proton symport (2 H) (periplasm) (OROTt2_2pp)
   2 hydron [periplasm] + orotate [periplasm] -> 2 hydron [cytosol] + orotate [cytosol]
   Genes: GHDALGHK_03549

127. D-Malate transport via proton symport (2 H) (periplasm) (MALDt2_2pp)
   2 hydron [periplasm] + (R)-malate(2-) [periplasm] -> 2 hydron [cytosol] + (R)-malate(2-) [cytosol]
   Genes: GHDALGHK_03549

128. choline transport via proton symport (periplasm) (CHLt2pp)
   choline [periplasm] + hydron [periplasm] -> choline [cytosol] + hydron [cytosol]
   Genes: GHDALGHK_02216

129. choline transport via proton antiport (periplasm) (CHLt3pp)
   choline [cytosol] + hydron [periplasm] -> choline [periplasm] + hydron [cytosol]
   Genes: GHDALGHK_00709

130. choline transport via ABC system (periplasm) (CHLabcpp)
   ATP(4-) [cytosol] + choline [periplasm] + H2O [cytosol] -> ADP(3-) [cytosol] + choline [cytosol] + hydron [cytosol] + phosphate [cytosol]
   Genes: GHDALGHK_00439 and GHDALGHK_00440 and GHDALGHK_00437 and GHDALGHK_00438

131. glycine transport in via proton symport (periplasm) (GLYt2pp)
   glycine [periplasm] + hydron [periplasm] -> glycine [cytosol] + hydron [cytosol]
   Genes: GHDALGHK_02741

132. glycine transport via facillitated diffusion (GLYtpp)
   glycine [cytosol] <-> glycine [periplasm]
   Genes: GHDALGHK_03067

133. glycine transport in via sodium symport (periplasm) (GLYt4pp)
   glycine [periplasm] + sodium(1+) [periplasm] -> glycine [cytosol] + sodium(1+) [cytosol]
   Genes: GHDALGHK_02571

134. L-alanine transport in via proton symport (periplasm) (ALAt2pp)
   L-alanine [periplasm] + hydron [periplasm] -> L-alanine [cytosol] + hydron [cytosol]
   Genes: GHDALGHK_02741 or GHDALGHK_02829

135. L-alanine export via facilited diffusion (ALAtpp)
   L-alanine [cytosol] -> L-alanine [periplasm]
   Genes: GHDALGHK_04435

136. L-alanine transport via ABC system (periplasm) (ALAabcpp)
   L-alanine [periplasm] + ATP(4-) [cytosol] + H2O [cytosol] -> ADP(3-) [cytosol] + L-alanine [cytosol] + hydron [cytosol] + phosphate [cytosol]
   Genes: GHDALGHK_03647 and GHDALGHK_03645 and GHDALGHK_03646 and GHDALGHK_03641 and GHDALGHK_03644

137. L-alanine transport in via sodium symport (periplasm) (ALAt4pp)
   L-alanine [periplasm] + sodium(1+) [periplasm] -> L-alanine [cytosol] + sodium(1+) [cytosol]
   Genes: GHDALGHK_02571

138. L-phenylalanine transport out (periplasm) (PHEtipp)
   L-phenylalanine zwitterion [cytosol] -> L-phenylalanine zwitterion [periplasm]
   Genes: GHDALGHK_01093

139. L-tyrosine transport out (periplasm) (TYRtipp)
   L-tyrosine [cytosol] -> L-tyrosine [periplasm]
   Genes: GHDALGHK_01093

140. L-tryptophan transport out (periplasm) (TRPtipp)
   L-tryptophan zwitterion [cytosol] -> L-tryptophan zwitterion [periplasm]
   Genes: GHDALGHK_01093

141. taurine transport via ABC system (periplasm) (TAURabcpp), EC 3.6.3.36
   ATP(4-) [cytosol] + H2O [cytosol] + taurine [periplasm] -> ADP(3-) [cytosol] + hydron [cytosol] + phosphate [cytosol] + taurine [cytosol]
   Genes: GHDALGHK_02187 and GHDALGHK_02185 and GHDALGHK_02186

142. NMN transport via NMN glycohydrolase (periplasm) (NMNt7pp), EC 3.2.2.14
   H2O [cytosol] + NMN(-) [periplasm] -> hydron [cytosol] + nicotinamide [cytosol] + D-ribofuranose 5-phosphate(2-) [cytosol]

143. thiamine transport via ABC system (periplasm) (THMabcpp)
   ATP(4-) [cytosol] + H2O [cytosol] + thiamine(1+) [periplasm] -> ADP(3-) [cytosol] + hydron [cytosol] + phosphate [cytosol] + thiamine(1+) [cytosol]
   Genes: GHDALGHK_02508 and GHDALGHK_02506 and GHDALGHK_02507

144. trehalose transport via PEP:Pyr PTS (periplasm) (TREptspp), EC 2.7.1.69
   phosphonatoenolpyruvate [cytosol] + alpha,alpha-trehalose [periplasm] -> pyruvate [cytosol] + alpha,alpha-trehalose 6-phosphate(2-) [cytosol]
   Genes: GHDALGHK_00153 and GHDALGHK_02713 and GHDALGHK_00154 and GHDALGHK_00155

145. D-xylose transport via ABC system (periplasm) (XYLabcpp)
   ATP(4-) [cytosol] + H2O [cytosol] + D-xylopyranose [periplasm] -> ADP(3-) [cytosol] + hydron [cytosol] + phosphate [cytosol] + D-xylopyranose [cytosol]
   Genes: GHDALGHK_03504 and GHDALGHK_03506 and GHDALGHK_03505

146. Cob(1)alamin transport via ABC system (periplasm) (CBL1abcpp), EC 3.6.3.33
   ATP(4-) [cytosol] + cob(I)alamin(1-) [periplasm] + H2O [cytosol] -> ADP(3-) [cytosol] + cob(I)alamin(1-) [cytosol] + hydron [cytosol] + phosphate [cytosol]
   Genes: GHDALGHK_00915 and GHDALGHK_02418 and GHDALGHK_00913

147. N-Acetyl-D-glucosamine transport via PEP:Pyr PTS  (periplasm) (ACGAptspp)
   N-acetyl-D-glucosamine [periplasm] + phosphonatoenolpyruvate [cytosol] -> N-acetyl-D-glucosamine 6-phosphate(2-) [cytosol] + pyruvate [cytosol]
   Genes: (GHDALGHK_00154 and GHDALGHK_00153 and GHDALGHK_00155 and GHDALGHK_01375) or (GHDALGHK_00155 and GHDALGHK_00154 and GHDALGHK_01918)

148. N-acetyl-D-mannosamine transport via PTS  (periplasm) (ACMANAptspp)
   N-acetyl-D-mannosamine [periplasm] + phosphonatoenolpyruvate [cytosol] -> N-acetyl-D-mannopyranosamine 6-phosphate(2-) [cytosol] + pyruvate [cytosol]
   Genes: GHDALGHK_00155 and GHDALGHK_00823 and GHDALGHK_00154 and GHDALGHK_00824 and GHDALGHK_00822

149. M-diaminopimelic acid ABC transport (periplasm) (DAPabcpp)
   meso-2,6-diaminopimelic acid dizwitterion [periplasm] + ATP(4-) [cytosol] + H2O [cytosol] -> meso-2,6-diaminopimelic acid dizwitterion [cytosol] + ADP(3-) [cytosol] + hydron [cytosol] + phosphate [cytosol]

150. Na+/Acetate symport (periplasm) (ACt4pp)
   acetate [periplasm] + sodium(1+) [periplasm] -> acetate [cytosol] + sodium(1+) [cytosol]
   Genes: GHDALGHK_02900

151. Dihydroxyacetone transport via facilitated diffusion (periplasm) (DHAtpp)
   dihydroxyacetone [periplasm] <-> dihydroxyacetone [cytosol]

152. D-allose transport via ABC system (periplasm) (ALLabcpp)
   aldehydo-D-allose [periplasm] + ATP(4-) [cytosol] + H2O [cytosol] -> ADP(3-) [cytosol] + aldehydo-D-allose [cytosol] + hydron [cytosol] + phosphate [cytosol]
   Genes: GHDALGHK_02873 and GHDALGHK_02872 and GHDALGHK_02874

153. L-aspartate transport via ABC system (periplasm) (ASPabcpp), EC 3.6.3.21
   L-aspartate(1-) [periplasm] + ATP(4-) [cytosol] + H2O [cytosol] -> ADP(3-) [cytosol] + L-aspartate(1-) [cytosol] + hydron [cytosol] + phosphate [cytosol]
   Genes: GHDALGHK_01939 and GHDALGHK_01941 and GHDALGHK_01938 and GHDALGHK_01940

154. Hypoxanthine transport (periplasm) (HYXNtpp)
   hypoxanthine [periplasm] <-> hypoxanthine [cytosol]
   Genes: GHDALGHK_02905 or GHDALGHK_04226

155. Nicotinic acid uptake (periplasm) (NACtpp)
   nicotinate [periplasm] -> nicotinate [cytosol]

156. Carnitine/butyrobetaine antiporter (periplasm) (CRNt7pp)
   (R)-carnitine [periplasm] + 4-(trimethylammonio)butanoate [cytosol] -> (R)-carnitine [cytosol] + 4-(trimethylammonio)butanoate [periplasm]
   Genes: GHDALGHK_02539

157. D-fructose transport via PEP:Pyr PTS (periplasm) (FRUptspp)
   beta-D-fructofuranose [periplasm] + phosphonatoenolpyruvate [cytosol] -> beta-D-fructofuranose 1-phosphate(2-) [cytosol] + pyruvate [cytosol]
   Genes: GHDALGHK_00155 and GHDALGHK_00402 and GHDALGHK_00400 and GHDALGHK_00154

158. D-sorbitol transport via PEP:Pyr PTS (periplasm) (SBTptspp)
   phosphonatoenolpyruvate [cytosol] + D-glucitol [periplasm] -> pyruvate [cytosol] + D-glucitol 6-phosphate(2-) [cytosol]
   Genes: GHDALGHK_00154 and GHDALGHK_04397 and GHDALGHK_04398 and GHDALGHK_04399 and GHDALGHK_00155

159. butanesulfonate transport via ABC system (periplasm) (BUTSO3abcpp)
   ATP(4-) [cytosol] + butane-1-sulfonate [periplasm] + H2O [cytosol] -> ADP(3-) [cytosol] + butane-1-sulfonate [cytosol] + hydron [cytosol] + phosphate [cytosol]
   Genes: (GHDALGHK_01585 and GHDALGHK_01586 and GHDALGHK_01583) or (GHDALGHK_02186 and GHDALGHK_02187 and GHDALGHK_02185)